One subsystem of Path2Models BMID000000142496, a genome-scale metabolic model of Tistrella mobilis (strain KA081020-065): 8 reactions and 10 genes.
The model assigns no subsystems; reactions are grouped by the KEGG pathway of their KEGG reaction, so a group may be only a fragment of its pathway. Arrows are two-way because the pipeline did not curate directions.

- H(+) + 2-Hydroxy-3-carboxy-6-oxo-7-methylocta-2,4-dienoate <-> 2,3-dihydroxy-p-cumate + dioxygen in the intracellular. R05248 (EC 1.13.11.-), encoded by TMO_b0429. KEGG R05248.
- H(+) + NADH(2-) + dioxygen + p-cumate <-> cis-5,6-dihydroxy-4-isopropylcyclohexa-1,3-dienecarboxylate + NAD(+) in the intracellular. R05247 (EC 1.13.11.-, 1.14.12.-), encoded by TMO_a0552 or TMO_a0555 or TMO_b0116. KEGG R05247.
- H(+) + NADH(2-) + acetyl-CoA(4-) <-> CoA + acetaldehyde + NAD(+) in the intracellular. acetaldehyde:NAD+ oxidoreductase (CoA-acetylating) (EC 1.2.1.10), encoded by TMO_b0122. KEGG R00228.
- pyruvate + acetaldehyde <-> 4-hydroxy-2-oxopentanoate in the intracellular. 4-hydroxy-2-oxopentanoate pyruvate-lyase (acetaldehyde-forming) (EC 4.1.3.39), encoded by TMO_3169 or TMO_b0123. KEGG R00750.
- H2O + 2-Hydroxy-5-methyl-cis,cis-muconic semialdehyde + NAD(+) <-> H(+) + H(+) + NADH(2-) + 2-Hydroxy-5-methyl-cis,cis-muconate in the intracellular. 2-hydroxy-5-methyl-cis,cis-muconic semialdehyde:NAD+ 6-oxidoreductase (EC 1.2.1.32), encoded by TMO_b0431. KEGG R05353.
- 2-Hydroxy-5-methyl-cis,cis-muconate <-> 5-methyl-2-oxo-3-hexene-1,6-dioate in the intracellular. 2-Hydroxy-5-methyl-cis,cis-muconate 2-Oxo-5-methyl-cis-muconate isomerase (EC 5.3.2.-), encoded by TMO_c0276. KEGG R05389.
- H(+) + 2-Hydroxy-3-carboxy-6-oxo-7-methylocta-2,4-dienoate <-> CO(2) + 2-Hydroxy-6-oxo-7-methylocta-2,4-dienoate in the intracellular. 2-Hydroxy-3-carboxy-6-oxo-7-methylocta-2,4-dienoate carboxy-lyase (EC 4.1.1.-), encoded by TMO_b0430. KEGG R05377.
- pyruvate + propanal <-> 4-hydroxy-2-oxohexanoate in the intracellular. R05298 (EC 4.1.3.-, 4.1.3.39), encoded by TMO_3169 or TMO_b0123. KEGG R05298.

Subsystem: Xylene degradation